Organism: Homo sapiens
Category: Metabolite Pathway / Metabolic

## Description
A triglyceride (TG, triacylglycerol, TAG, or triacylglyceride) is an ester derived from glycerol and three fatty acids. Triglycerides are the main constituents of body fat in humans and other animals, as well as vegetable fat. They are also present in the blood to enable the bidirectional transference of adipose fat and blood glucose from the liver, and are a major component of human skin oils. (Wikipedia) De novo biosynthesis of triglycerides is also known as the phosphatidic acid pathway, and it is mainly associated with the liver and adipose tissue. All membrane-localized enzymes are coloured dark green in the image. First, dihydroxyacetone phosphate (or glycerone phosphate) from glycolysis is used by the cytosolic enzyme glycerol-3-phosphate dehydrogenase [NAD(+)] to synthesize sn-glycerol 3-phosphate. Second, the mitochondrial outer membrane enzyme glycerol-3-phosphate acyltransferase esterifies an acyl-group to the sn-1 position of sn-glycerol 3-phosphate to form 1-acyl-sn-glycerol 3-phosphate (lysophosphatidic acid or LPA). The next three steps are localized to the endoplasmic reticulum membrane. The enzyme 1-acyl-sn-glycerol-3-phosphate acyltransferase converts LPA into phosphatidic acid (1,2-diacyl-sn-glycerol 3-phosphate) by esterifying an acyl-group to the sn-2 position of the glycerol backbone. Next, magnesium-dependent phosphatidate phosphatase catalyzes the conversion of phosphatidic acid into diacylglycerol. Last, the enzyme diacylglycerol O-acyltransferase synthesizes triacylglycerol from diacylglycerol and a fatty acyl-CoA.

## Steps
1. NADH + Dihydroxyacetone phosphate + Hydrogen Ion => NAD + Glycerol 3-phosphate; enzyme: Glycerol-3-phosphate dehydrogenase [NAD(+)], cytoplasmic (GPD1)
2. Docosadienoyl-CoA + Glycerol 3-phosphate => Coenzyme A + LPA(22:2(13Z,16Z)/0:0); enzyme: Glycerol-3-phosphate acyltransferase 1, mitochondrial (GPAM)
3. Nervonoyl-CoA + LPA(22:2(13Z,16Z)/0:0) => Coenzyme A + PA(22:2(13Z,16Z)/24:1(15Z)); enzyme: 1-acyl-sn-glycerol-3-phosphate acyltransferase alpha (AGPAT1)
4. Water + PA(22:2(13Z,16Z)/24:1(15Z)) => DG(22:2(13Z,16Z)/24:1(15Z)/0:0) + Phosphate; enzyme: Phosphatidate phosphatase LPIN1 (LPIN1)
5. DG(22:2(13Z,16Z)/24:1(15Z)/0:0) + Stearidonoyl-CoA => Coenzyme A + TG(22:2(13Z,16Z)/24:1(15Z)/18:4(6Z,9Z,12Z,15Z)); enzyme: Diacylglycerol O-acyltransferase 1 (DGAT1)

## Linked pathways
Glycolysis via Dihydroxyacetone phosphate

## Proteins
Glycerol-3-phosphate acyltransferase 1, mitochondrial (GPAM, Q9HCL2); Glycerol-3-phosphate dehydrogenase [NAD(+)], cytoplasmic (GPD1, P21695); 1-acyl-sn-glycerol-3-phosphate acyltransferase alpha (AGPAT1, Q99943); Diacylglycerol O-acyltransferase 1 (DGAT1, O75907); Phosphatidate phosphatase LPIN1 (LPIN1, Q14693)

## Metabolites
Coenzyme A; DG(22:2(13Z,16Z)/24:1(15Z)/0:0); Dihydroxyacetone phosphate; Docosadienoyl-CoA; Glycerol 3-phosphate; Hydrogen Ion; LPA(22:2(13Z,16Z)/0:0); NAD; NADH; Nervonoyl-CoA; PA(22:2(13Z,16Z)/24:1(15Z)); Phosphate; Stearidonoyl-CoA; TG(22:2(13Z,16Z)/24:1(15Z)/18:4(6Z,9Z,12Z,15Z)); Water

## References
PMID 18238778, PMID 21873652, PMID 16214399, PMID 8944226, PMID 24549054, PMID 7772607, PMID 14702039, PMID 17974005

Pathway: De Novo Triacylglycerol Biosynthesis TG(22:2(13Z,16Z)/24:1(15Z)/18:4(6Z,9Z,12Z,15Z)) (SMP0025106, PW025981)